P3_C2 (Mvgnu/glyclact): Glycolysis
Organism: an organism or community that the file does not name
3 reactions and 2 genes.
The model file names no subsystems; reactions are grouped by the subsystem or pathway that their identifiers have in BiGG, VMH, KEGG or MetaCyc, so a group may be only a fragment of its pathway.

1. Dehydrogluconokinase, EC 2.7.1.13
   2-Dehydro-D-gluconate + ATP + 2 H+ → 6-Phospho-2-dehydro-D-gluconate + ADP  (cytosol)
   Genes: JDLLKACB_00263

2. Phosphogluconate 2 dehydrogenase, EC 1.1.1.43
   6-Phospho-2-dehydro-D-gluconate + Nicotinamide adenine dinucleotide phosphate - reduced ⇌ 6-Phospho-D-gluconate + 2 H+ + Nicotinamide adenine dinucleotide phosphate  (cytosol)
   Genes: JDLLKACB_02845

3. Gluconate 2 dehydrogenase  periplasm
   D-Gluconate [periplasm] + Ubiquinone-8 [cytosol] ⇌ 2-Dehydro-D-gluconate [periplasm] + Ubiquinol-8 [cytosol]

Genes: JDLLKACB_00263, JDLLKACB_02845